Squalene and cholesterol synthesis in Klebsiella pneumoniae ATCC BAA 1705
Subsystem of AGORA2 Klebsiella pneumoniae ATCC BAA 1705, a genome-scale metabolic model of Klebsiella pneumoniae ATCC BAA 1705, version 2.01. It holds 4 reactions and 9 genes.
Reactions are grouped by the subsystem they have in other AGORA2 strains.

- (R)-5-Diphosphomevalonate + ATP -> ADP + Carbon dioxide + Isopentenyl diphosphate + hydrogenphosphate in the cytoplasm. Diphosphomevalonate Decarboxylase, Cytosol, encoded by WP_002884329.1.
- Isopentenyl diphosphate <-> Dimethylallyl diphosphate in the cytoplasm. Isopentenyl-Diphosphate D-Isomerase (EC 5.3.3.2), encoded by WP_002916298.1 or KPBAA1705_RS24445.
- Farnesyl diphosphate <-> alpha-Farnesene + Diphosphate in the cytoplasm. (2E,6E)-farnesyl-diphosphate diphosphate-lyase(alpha-farnesene-forming), encoded by KPBAA1705_RS22165 or WP_002913342.1.
- ATP + (R)-mevalonate -> (R)-5-phosphonatomevalonate(3-) + ADP + proton in the cytoplasm. Mevalonate Kinase (ATP) Cytosol, encoded by WP_002890286.1 or KPBAA1705_RS01750 or WP_004151801.1 or WP_004151053.1.